One subsystem of SRR9220139.asm1 (Gibbons-Lab/2021_microbiome_course_data), a genome-scale metabolic model of an organism or community that the file does not name: 53 reactions and 40 genes.
The model file names no subsystems; reactions are grouped by the subsystem or pathway that their identifiers have in BiGG, VMH, KEGG or MetaCyc, so a group may be only a fragment of its pathway.

- (R)-3-Hydroxyoctanoyl-[acyl-carrier protein] -> H2O + Trans-Oct-2-enoyl-[acyl-carrier protein] in the cytosol. 3-hydroxyacyl-[acyl-carrier-protein] dehydratase (n-C8:0) (EC 2.3.1.-, 2.3.1.85, 2.3.1.86, 4.2.1.58, 4.2.1.59, 4.2.1.61), encoded by k141_226_172 or k141_30_46.
- H+ + Nicotinamide adenine dinucleotide - reduced + Trans-Oct-2-enoyl-[acyl-carrier protein] -> Nicotinamide adenine dinucleotide + Octanoyl-ACP (n-C8:0ACP) in the cytosol. Enoyl-[acyl-carrier-protein] reductase (NADH) (n-C8:0) (EC 2.3.1.-), encoded by k141_224_35.
- H2O + Octanoyl-ACP (n-C8:0ACP) -> Acyl carrier protein + H+ + Octanoate (n-C8:0) in the cytosol. Fatty-acyl-ACP hydrolase (EC 3.1.2.21), encoded by k141_222_11.
- Acyl carrier protein + ATP + Tetradecenoate (n-C14:1) -> AMP + Diphosphate + Cis-tetradec-7-enoyl-[acyl-carrier protein] (n-C14:1) in the cytosol. Acyl-[acyl-carrier-protein] synthetase  (n-C14:1) (EC 6.2.1.20), encoded by k141_262_37 or (k141_226_51 and k141_262_37).
- H2O + Cis-tetradec-7-enoyl-[acyl-carrier protein] (n-C14:1) -> Acyl carrier protein + H+ + Tetradecenoate (n-C14:1) in the cytosol. Fatty-acyl-ACP hydrolase (EC 3.1.2.14), encoded by k141_13_22 or k141_222_11.
- Acyl carrier protein + ATP + Hexadecenoate (n-C16:1) -> AMP + Cis-hexadec-9-enoyl-[acyl-carrier protein] (n-C16:1) + Diphosphate in the cytosol. Acyl-[acyl-carrier-protein] synthetase  (n-C16:1), encoded by k141_262_37 or (k141_226_51 and k141_262_37).
- H2O + Cis-hexadec-9-enoyl-[acyl-carrier protein] (n-C16:1) -> Acyl carrier protein + H+ + Hexadecenoate (n-C16:1) in the cytosol. Fatty-acyl-ACP hydrolase (EC 3.1.2.14), encoded by k141_13_22 or k141_222_11.
- Acyl carrier protein + ATP + Dodecanoate (n-C12:0) -> AMP + Dodecanoyl-ACP (n-C12:0ACP) + Diphosphate in the cytosol. Acyl-[acyl-carrier-protein] synthetase  (n-C12:0) (EC 6.2.1.), encoded by k141_262_37 or (k141_226_51 and k141_262_37).
- Dodecanoyl-ACP (n-C12:0ACP) + H2O -> Acyl carrier protein + Dodecanoate (n-C12:0) + H+ in the cytosol. Fatty-acyl-ACP hydrolase (EC 3.1.2.21), encoded by k141_13_22 or k141_222_11.
- Acyl carrier protein + ATP + Octanoate (n-C8:0) -> AMP + Octanoyl-ACP (n-C8:0ACP) + Diphosphate in the cytosol. Acyl-[acyl-carrier-protein] synthetase  (n-C8:0) (EC 6.2.1.), encoded by k141_262_37 or (k141_226_51 and k141_262_37).
- H+ + Nicotinamide adenine dinucleotide phosphate - reduced + Trans-Oct-2-enoyl-[acyl-carrier protein] -> Nicotinamide adenine dinucleotide phosphate + Octanoyl-ACP (n-C8:0ACP) in the cytosol. Enoyl-[acyl-carrier-protein] reductase (NADPH) (n-C8:0) (EC 2.3.1.86), encoded by k141_224_35.
- 2 D-Alanine + ATP <-> ADP + D-Alanyl-D-alanine + H+ + Phosphate in the cytosol. D-alanine-D-alanine ligase (reversible) (EC 6.3.2.4), encoded by k141_204_33 or k141_263_20.
- D-Alanyl-D-alanine + ATP + UDP-N-acetylmuramoyl-L-alanyl-D-gamma-glutamyl-meso-2,6-diaminopimelate -> ADP + H+ + Phosphate + UDP-N-acetylmuramoyl-L-alanyl-D-glutamyl-meso-2,6-diaminopimeloyl-D-alanyl-D-alanine in the cytosol. UDP-N-acetylmuramoyl-L-alanyl-D-glutamyl-meso-2,6-diaminopimeloyl-D-alanyl-D-alanine synthetase (EC 6.3.2.10), encoded by k141_263_26.
- Undecaprenyl phosphate + UDP-N-acetylmuramoyl-L-alanyl-D-glutamyl-meso-2,6-diaminopimeloyl-D-alanyl-D-alanine -> Undecaprenyl-diphospho-N-acetylmuramoyl-L-alanyl-D-glutamyl-meso-2,6-diaminopimeloyl-D-alanyl-D-alanine + UMP in the cytosol. Phospho-N-acetylmuramoyl-pentapeptide-transferase (meso-2,6-diaminopimelate) (EC 2.7.8.13), encoded by k141_263_25.
- UDP-N-acetyl-D-glucosamine + Undecaprenyl-diphospho-N-acetylmuramoyl-L-alanyl-D-glutamyl-meso-2,6-diaminopimeloyl-D-alanyl-D-alanine -> H+ + Undecaprenyl-diphospho-N-acetylmuramoyl-(N-acetylglucosamine)-L-ala-D-glu-meso-2,6-diaminopimeloyl-D-ala-D-ala + UDP in the cytosol. UDP-N-acetylglucosamine-N-acetylmuramyl-(pentapeptide)pyrophosphoryl-undecaprenol N-acetylglucosamine transferase (EC 2.4.1.227), encoded by k141_263_22.
- Ethanolamine -> Acetaldehyde + Ammonium in the cytosol. Ethanolamine ammonia-lyase (EC 4.3.1.7), encoded by k141_219_38 or (k141_219_37 and k141_219_38).
- ATP [cytosol] + Coenzyme A [cytosol] + Decanoate (n-C10:0) [periplasm] + H+ [periplasm] -> AMP [cytosol] + Decanoyl-CoA (n-C10:0CoA) [cytosol] + H+ [cytosol] + Diphosphate [cytosol]. Fatty-acid-CoA ligase (decanoate transport via vectoral Co-A coupling), encoded by k141_118_112 or k141_118_6 or k141_153_77.
- Decanoyl-CoA (n-C10:0CoA) + H2O -> Coenzyme A + Decanoate (n-C10:0) + H+ in the cytosol. Fatty-acid-CoA thioesterase (decanoate) (EC 3.1.2.2), encoded by k141_243_9.
- ATP [cytosol] + Coenzyme A [cytosol] + Dodecanoate (n-C12:0) [periplasm] + H+ [periplasm] -> AMP [cytosol] + Dodecanoyl-CoA (n-C12:0CoA) [cytosol] + H+ [cytosol] + Diphosphate [cytosol]. Fatty-acid-CoA ligase (dodecanoate transport via vectoral Co-A coupling), encoded by k141_118_112 or k141_118_6 or k141_153_77.
- Dodecanoyl-CoA (n-C12:0CoA) + H2O -> Coenzyme A + Dodecanoate (n-C12:0) + H+ in the cytosol. Fatty-acid-CoA thioesterase (dodecanoate) (EC 3.1.2.2), encoded by k141_243_9.
- ATP [cytosol] + Coenzyme A [cytosol] + H+ [periplasm] + Tetradecanoate (n-C14:0) [periplasm] -> AMP [cytosol] + H+ [cytosol] + Diphosphate [cytosol] + Tetradecanoyl-CoA (n-C14:0CoA) [cytosol]. Fatty-acid-CoA ligase (tetradecanoate transport via vectoral Co-A coupling), encoded by k141_118_112 or k141_118_6 or k141_153_77.
- H2O + Tetradecanoyl-CoA (n-C14:0CoA) -> Coenzyme A + H+ + Tetradecanoate (n-C14:0) in the cytosol. Fatty-acid-CoA thioesterase (tetradecanoate) (EC 3.1.2.2), encoded by k141_243_9.
- ATP [cytosol] + Coenzyme A [cytosol] + H+ [periplasm] + Tetradecenoate (n-C14:1) [periplasm] -> AMP [cytosol] + H+ [cytosol] + Diphosphate [cytosol] + Tetradecenoyl-CoA (n-C14:1CoA) [cytosol]. Fatty-acid-CoA ligase (tetradecenoate transport via vectoral Co-A coupling), encoded by k141_118_112 or k141_118_6 or k141_153_77.
- H2O + Tetradecenoyl-CoA (n-C14:1CoA) -> Coenzyme A + H+ + Tetradecenoate (n-C14:1) in the cytosol. Fatty-acid-CoA thioesterase (tetradecenoate), encoded by k141_243_9.
- ATP [cytosol] + Coenzyme A [cytosol] + H+ [periplasm] + Hexadecanoate (n-C16:0) [periplasm] -> AMP [cytosol] + H+ [cytosol] + Palmitoyl-CoA (n-C16:0CoA) [cytosol] + Diphosphate [cytosol]. Fatty-acid-CoA ligase (hexadecanoate transport via vectoral Co-A coupling), encoded by k141_118_112 or k141_118_6 or k141_153_77.
- H2O + Palmitoyl-CoA (n-C16:0CoA) -> Coenzyme A + H+ + Hexadecanoate (n-C16:0) in the cytosol. Fatty-acid-CoA thioesterase (hexadecanoate) (EC 3.1.2.2, 3.1.2.22), encoded by k141_243_9.
- ATP [cytosol] + Coenzyme A [cytosol] + H+ [periplasm] + Hexadecenoate (n-C16:1) [periplasm] -> AMP [cytosol] + H+ [cytosol] + Hexadecenoyl-CoA (n-C16:1CoA) [cytosol] + Diphosphate [cytosol]. Fatty-acid-CoA ligase (hexadecenoate transport via vectoral Co-A coupling), encoded by k141_118_112 or k141_118_6 or k141_153_77.
- H2O + Hexadecenoyl-CoA (n-C16:1CoA) -> Coenzyme A + H+ + Hexadecenoate (n-C16:1) in the cytosol. Fatty-acid-CoA thioesterase (hexadecenoate), encoded by k141_243_9.
- ATP [cytosol] + Coenzyme A [cytosol] + H+ [periplasm] + Octadecanoate (n-C18:0) [periplasm] -> AMP [cytosol] + H+ [cytosol] + Diphosphate [cytosol] + Stearoyl-CoA (n-C18:0CoA) [cytosol]. Fatty-acid-CoA ligase (octadecanoate transport via vectoral Co-A coupling), encoded by k141_118_112 or k141_118_6 or k141_153_77.
- H2O + Stearoyl-CoA (n-C18:0CoA) -> Coenzyme A + H+ + Octadecanoate (n-C18:0) in the cytosol. Fatty-acid-CoA thioesterase (octadecanoate) (EC 3.1.2.2), encoded by k141_243_9.
- ATP [cytosol] + Coenzyme A [cytosol] + H+ [periplasm] + Octadecenoate (n-C18:1) [periplasm] -> AMP [cytosol] + H+ [cytosol] + Octadecenoyl-CoA (n-C18:1CoA) [cytosol] + Diphosphate [cytosol]. Fatty-acid-CoA ligase (octadecenoate transport via vectoral Co-A coupling), encoded by k141_118_112 or k141_118_6 or k141_153_77.
- H2O + Octadecenoyl-CoA (n-C18:1CoA) -> Coenzyme A + H+ + Octadecenoate (n-C18:1) in the cytosol. Fatty-acid-CoA thioesterase (octadecenoate), encoded by k141_243_9.
- ATP [cytosol] + Coenzyme A [cytosol] + H+ [periplasm] + Hexanoate (n-C6:0) [periplasm] -> AMP [cytosol] + H+ [cytosol] + Hexanoyl-CoA (n-C6:0CoA) [cytosol] + Diphosphate [cytosol]. Fatty-acid-CoA ligase (hexanoate transport via vectoral Co-A coupling), encoded by k141_118_112 or k141_118_6 or k141_153_77.
- H2O + Hexanoyl-CoA (n-C6:0CoA) -> Coenzyme A + H+ + Hexanoate (n-C6:0) in the cytosol. Fatty-acid-CoA thioesterase (hexanoate), encoded by k141_243_9.
- ATP [cytosol] + Coenzyme A [cytosol] + H+ [periplasm] + Octanoate (n-C8:0) [periplasm] -> AMP [cytosol] + H+ [cytosol] + Octanoyl-CoA (n-C8:0CoA) [cytosol] + Diphosphate [cytosol]. Fatty-acid-CoA ligase (octanoate transport via vectoral Co-A coupling), encoded by k141_118_112 or k141_118_6 or k141_153_77.
- H2O + Octanoyl-CoA (n-C8:0CoA) -> Coenzyme A + H+ + Octanoate (n-C8:0) in the cytosol. Fatty-acid-CoA thioesterase (octanoate), encoded by k141_243_9.
- Acetyl-CoA + D-Glucosamine 1-phosphate -> N-Acetyl-D-glucosamine 1-phosphate + Coenzyme A + H+ in the cytosol. Glucosamine-1-phosphate N-acetyltransferase (EC 2.3.1.157, 2.3.1.4), encoded by k141_20_17.
- N-Acetyl-D-glucosamine 1-phosphate + H+ + UTP -> Diphosphate + UDP-N-acetyl-D-glucosamine in the cytosol. UDP-N-acetylglucosamine diphosphorylase (EC 2.7.7.23), encoded by k141_20_17.
- Phosphoenolpyruvate + UDP-N-acetyl-D-glucosamine -> Phosphate + UDP-N-acetyl-3-O-(1-carboxyvinyl)-D-glucosamine in the cytosol. UDP-N-acetylglucosamine 1-carboxyvinyltransferase (EC 2.5.1.7), encoded by k141_88_34.
- H+ + Nicotinamide adenine dinucleotide phosphate - reduced + UDP-N-acetyl-3-O-(1-carboxyvinyl)-D-glucosamine -> Nicotinamide adenine dinucleotide phosphate + UDP-N-acetylmuramate in the cytosol. UDP-N-acetylenolpyruvoylglucosamine reductase (EC 1.3.1.98), encoded by k141_10_1 or k141_49_46.
- L-Alanine + ATP + UDP-N-acetylmuramate -> ADP + H+ + Phosphate + UDP-N-acetylmuramoyl-L-alanine in the cytosol. UDP-N-acetylmuramoyl-L-alanine synthetase (EC 6.3.2.8), encoded by k141_192_19 or k141_263_21.
- ATP + D-Glutamate + UDP-N-acetylmuramoyl-L-alanine -> ADP + H+ + Phosphate + UDP-N-acetylmuramoyl-L-alanyl-D-glutamate in the cytosol. UDP-N-acetylmuramoyl-L-alanyl-D-glutamate synthetase (EC 6.3.2.9), encoded by k141_263_24.
- Meso-2,6-Diaminoheptanedioate + ATP + UDP-N-acetylmuramoyl-L-alanyl-D-glutamate -> ADP + H+ + Phosphate + UDP-N-acetylmuramoyl-L-alanyl-D-gamma-glutamyl-meso-2,6-diaminopimelate in the cytosol. UDP-N-acetylmuramoyl-L-alanyl-D-glutamyl-meso-2,6-diaminopimelate synthetase (EC 6.3.2.13), encoded by k141_263_27.
- D-Glucose 1-phosphate + H+ + UTP -> Diphosphate + UDPglucose in the cytosol. UTP-glucose-1-phosphate uridylyltransferase (irreversible) (EC 2.7.7.64, 2.7.7.9), encoded by k141_198_53 or k141_89_18 or (k141_198_50 and k141_89_18).
- D-Fructose 6-phosphate + L-Glutamine -> D-Glucosamine 6-phosphate + L-Glutamate in the cytosol. Glutamine-fructose-6-phosphate transaminase (EC 2.6.1.16), encoded by k141_20_18.
- D-Glucosamine 1-phosphate <-> D-Glucosamine 6-phosphate in the cytosol. Phosphoglucosamine mutase (EC 5.4.2.10), encoded by k141_88_47.
- D-Glutamate <-> L-Glutamate in the cytosol. Glutamate racemase (EC 5.1.1.3), encoded by k141_76_74.
- H2O + 1D-myo-Inositol 1-phosphate -> Myo-Inositol + Phosphate in the cytosol. Myo-inositol 1-phosphatase (EC 3.1.3.25), encoded by k141_19_18 or k141_264_12.
- H2O + Undecaprenyl diphosphate -> H+ + Phosphate + Undecaprenyl phosphate in the cytosol. Undecaprenyl-diphosphatase, encoded by k141_140_35 or k141_224_24 or k141_55_22.
- H2O + Undecaprenyl diphosphate -> H+ + Phosphate + Undecaprenyl phosphate in the extracellular space. Undecaprenyl-diphosphatase (periplasm), encoded by k141_55_22.
- GDP-D-mannose + H2O -> GDP + H+ + D-Mannose in the cytosol. GDP-mannose mannosyl hydrolase, encoded by k141_198_41.
- GDP-D-mannose + H2O -> GMP + 2 H+ + D-Mannose 1-phosphate in the cytosol. GDP-mannose phyrophosphatase (EC 3.6.1.-, 3.6.1.21), encoded by k141_120_8.
- GDP + H+ + D-Mannose 1-phosphate -> GDP-D-mannose + Phosphate in the cytosol. Mannose-1-phosphate guanylyltransferase (GDP) (EC 2.7.7.22), encoded by k141_198_43 or k141_198_53.

Genes: k141_226_172, k141_30_46, k141_262_37, k141_226_51, k141_204_33, k141_263_20, k141_224_35, k141_219_38, k141_219_37, k141_13_22, k141_222_11, k141_243_9, k141_118_112, k141_118_6, k141_153_77, k141_20_17, k141_198_53, k141_89_18, k141_198_50, k141_198_41, k141_120_8, k141_20_18, k141_76_74, k141_198_43, k141_19_18, k141_264_12, k141_263_25, k141_88_47, k141_263_27, k141_88_34, k141_263_22, k141_263_24, k141_192_19, k141_263_21, k141_10_1, k141_49_46, k141_140_35, k141_224_24, k141_55_22, k141_263_26

Subsystem: Cell Envelope Biosynthesis